Organism: Escherichia coli K-12 MG1655
Source: ECMDB

Proteins
1-acyl-sn-glycerol-3-phosphate acyltransferase (plsC, b3018, P26647); Acyl carrier protein (acpP, b1094, P0A6A8); CDP-diacylglycerol--glycerol-3-phosphate 3-phosphatidyltransferase (pgsA, b1912, P0ABF8); CDP-diacylglycerol--serine O-phosphatidyltransferase (pssA, b2585, P23830); Cardiolipin synthase C (clsC, b1046, P75919); Glycerol-3-phosphate acyltransferase (plsB, b4041, P0A7A7); Glycerol-3-phosphate dehydrogenase [NAD(P)+] (gpsA, b3608, P0A6S7); Phosphatidate cytidylyltransferase (cdsA, b0175, P0ABG1); Phosphatidylglycerophosphatase A (pgpA, b0418, P18200); Phosphatidylglycerophosphatase B (pgpB, b1278, P0A924); Phosphatidylserine decarboxylase proenzyme (psd, b4160, P0A8K1)

Metabolites
CDP-DG(19:1(9Z)/18:1(9Z)); CL(16:0/16:1(9Z)/16:0/14:0); Carbon dioxide; Coenzyme A; Cytidine monophosphate; Cytidine triphosphate; DG(19:1(9Z)/18:1(9Z)/0:0); Dihydroxyacetone phosphate; Ethanolamine; Glycerol 3-phosphate; Hydrogen ion; L-Serine; LPA(18:1(9Z)/0:0); NADP; NADPH; Octadecenoyl-CoA (N-C18:1CoA); PE(14:0/16:1(9Z)); PE(16:0/14:1(9Z)); PG(16:0/16:0); PGP(16:0/16:0); PGP(18:1(9Z)/18:1(9Z)); PS(14:0/16:1(9Z)); PS(19:iso/18:1(9Z)); Phosphate; Pyrophosphate; Stearoyl-CoA; Water

Reactions of these enzymes among the pathway's metabolites
1. Dihydroxyacetone phosphate + Hydrogen Ion + NADPH => NADP + Glycerol 3-phosphate; enzyme: Glycerol-3-phosphate dehydrogenase [NAD(P)+] (gpsA)
2. DG(19:1(9Z)/18:1(9Z)/0:0) + Hydrogen Ion + Cytidine triphosphate => Pyrophosphate + CDP-DG(19:1(9Z)/18:1(9Z)); enzyme: Phosphatidate cytidylyltransferase (cdsA)
3. CDP-DG(19:1(9Z)/18:1(9Z)) + Glycerol 3-phosphate => Hydrogen Ion + Cytidine monophosphate + PGP(18:1(9Z)/18:1(9Z)); enzyme: CDP-diacylglycerol--glycerol-3-phosphate 3-phosphatidyltransferase (pgsA)
4. CDP-DG(19:1(9Z)/18:1(9Z)) + Glycerol 3-phosphate => PGP(16:0/16:0) + Cytidine monophosphate + Hydrogen Ion; enzyme: CDP-diacylglycerol--glycerol-3-phosphate 3-phosphatidyltransferase (pgsA)
5. PGP(16:0/16:0) + Water => PG(16:0/16:0) + Phosphate; enzyme: Phosphatidylglycerophosphatase A (pgpA), Phosphatidylglycerophosphatase B (pgpB)
6. PE(16:0/14:1(9Z)) + PG(16:0/16:0) => Ethanolamine + CL(16:0/16:1(9Z)/16:0/14:0); enzyme: Cardiolipin synthase C (clsC)
7. PS(14:0/16:1(9Z)) + Hydrogen Ion => Carbon dioxide + PE(14:0/16:1(9Z)); enzyme: Phosphatidylserine decarboxylase proenzyme (psd)

Pathway: phospholipid biosynthesis CL(16:0/16:1(9Z)/16:0/14:0) (PW001296)